Carotenoid metabolism in an organism or community that the file does not name
Subsystem of Model Exported from COBRA Toolbox (emilpaulitz/PCM), a genome-scale metabolic model of an organism or community that the file does not name. It holds 39 reactions and 17 genes.

reaction | equation | compartment | EC | gene rule | PMID
geranylgeranyl-diphosphate:geranylgeranyl-diphosphate geranylgeranyltransferase (prephytoene-diphosphate-forming); 2.5.2.32 | 2 Geranylgeranyl_diphosphate ⇌ Diphosphate, Pyrophosphate + Prephytoene diphosphate | chloroplast | 2.5.1.32, 2.5.1.148 | LOC119987222 or lcl_NC_052244.1_prot_XP_038719813.1_1030 | -
prephytoene diphosphate:geranylgeranyl-diphosphate geranylgeranyltransferase; 2.5.2.32 | Prephytoene diphosphate ⇌ Diphosphate, Pyrophosphate + all-trans-Phytoene | chloroplast | 2.5.1.32 | LOC119987222 or lcl_NC_052244.1_prot_XP_038719813.1_1030 | -
prephytoene diphosphate:geranylgeranyl-diphosphate geranylgeranyltransferase; 2.5.2.32 | Prephytoene diphosphate ⇌ Diphosphate, Pyrophosphate + 15-cis-Phytoene | chloroplast | 2.5.1.32 | LOC119987222 or lcl_NC_052244.1_prot_XP_038719813.1_1030 | -
15-cis-phytoene:plastoquinone oxidoreductase | 15-cis-Phytoene + 2 Plastoquinone-9 → 2 Plastoquinol-9 + 9,15,9'-tricis-zeta-Carotene | chloroplast | 1.3.5.5 | LOC119987623 or LOC120005757 or lcl_NC_052240.1_prot_XP_038711499.1_1280 or lcl_NC_052240.1_prot_XP_038711500.1_1281 or lcl_NC_052252.1_prot_XP_038688455.1_3241 | -
9,15,9'-tricis-zeta-carotene cis-trans-isomerase | 9,15,9'-tricis-zeta-Carotene ⇌ 9,9'-dicis-zeta-Carotene | chloroplast | 5.2.1.12 | LOC120014460 | -
9,9'-dicis-zeta-carotene:quinone oxidoreductase | 2 Quinone + 9,9'-dicis-zeta-Carotene ⇌ 2 Hydroquinone + 7,9,7',9'-tetracis-Lycopene | chloroplast | 1.3.5.6 | LOC120009935 or lcl_NC_052242.1_prot_XP_038716598.1_1075 | -
9,9'-dicis-zeta-carotene:quinone oxidoreductase | Quinone + 9,9'-dicis-zeta-Carotene ⇌ Hydroquinone + 7,9,9'-tricis-Neurosporene | chloroplast | 1.3.5.6 | LOC120009935 or lcl_NC_052242.1_prot_XP_038716598.1_1075 | -
7,9,9'-tricis-neurosporene:quinone oxidoreductase | Quinone + 7,9,9'-tricis-Neurosporene ⇌ Hydroquinone + 7,9,7',9'-tetracis-Lycopene | chloroplast | 1.3.5.6 | LOC120009935 or lcl_NC_052242.1_prot_XP_038716598.1_1075 | -
15-cis-phytoene:plastoquinone oxidoreductase | 15-cis-Phytoene + Plastoquinone-9 → Plastoquinol-9 + 15,9'-dicis-Phytofluene | chloroplast | 1.3.5.5 | LOC119987623 or LOC120005757 or lcl_NC_052240.1_prot_XP_038711499.1_1280 or lcl_NC_052240.1_prot_XP_038711500.1_1281 or lcl_NC_052252.1_prot_XP_038688455.1_3241 | -
15,9'-dicis-phytofluene:plastoquinone oxidoreductase | Plastoquinone-9 + 15,9'-dicis-Phytofluene → Plastoquinol-9 + 9,15,9'-tricis-zeta-Carotene | chloroplast | 1.3.5.5 | LOC119987623 or LOC120005757 or lcl_NC_052240.1_prot_XP_038711499.1_1280 or lcl_NC_052240.1_prot_XP_038711500.1_1281 or lcl_NC_052252.1_prot_XP_038688455.1_3241 | -
15-cis-phytoene:plastoquinone oxidoreductase | NAD+ + all-trans-Phytoene ⇌ NADH + H+, proton + all-trans-Phytofluene | chloroplast | 1.3.5.5 | LOC119987623 or LOC120005757 or lcl_NC_052240.1_prot_XP_038711499.1_1280 or lcl_NC_052240.1_prot_XP_038711500.1_1281 or lcl_NC_052252.1_prot_XP_038688455.1_3241 | -
15-cis-phytoene:acceptor oxidoreductase | NAD+ + all-trans-Phytofluene ⇌ NADH + H+, proton + all-trans-zeta-Carotene | chloroplast | 1.3.5.5, 1.3.99.30 | LOC119987623 or LOC120005757 or lcl_NC_052240.1_prot_XP_038711499.1_1280 or lcl_NC_052240.1_prot_XP_038711500.1_1281 or lcl_NC_052252.1_prot_XP_038688455.1_3241 | -
zeta-Carotene, hydrogen-donor:oxygen oxidoreductase | NADH + O2, oxygen + H+, proton + all-trans-zeta-Carotene ⇌ 2 H2O, water + NAD+ + all-trans-Neurosporene | chloroplast | 1.3.5.6, 1.3.99.30 | LOC120009935 or lcl_NC_052242.1_prot_XP_038716598.1_1075 | -
Neurosporene, hydrogen-donor:oxygen oxidoreductase | NADH + O2, oxygen + H+, proton + all-trans-Neurosporene ⇌ 2 H2O, water + NAD+ + Lycopene | chloroplast | 1.3.5.6, 1.3.99.30 | LOC120009935 or lcl_NC_052242.1_prot_XP_038716598.1_1075 | -
alpha-carotene,reduced ferredoxin [iron-sulfur] cluster:oxygen 3-oxidoreductase | O2, oxygen + 2 H+, proton + 2 Reduced ferredoxin + alpha-Carotene ⇌ H2O, water + 2 Oxidized ferredoxin + Zeinoxanthin | chloroplast | 1.14.15.24 | lcl_NC_052249.1_prot_XP_038683423.1_1799 or lcl_NC_052250.1_prot_XP_038686302.1_1422 | -
zeinoxanthin,[reduced NADPH---hemoprotein reductase]:oxygen oxidoreductase (3-hydroxylating) | O2, oxygen + H+, proton + [Reduced NADPH---hemoprotein reductase] + Zeinoxanthin ⇌ H2O, water + [Oxidized NADPH---hemoprotein reductase] + Lutein | chloroplast | 1.14.14.158 | - | -
echinenone,reduced ferredoxin [iron-sulfur] cluster:oxygen 3-oxidoreductase | O2, oxygen + 2 H+, proton + 2 Reduced ferredoxin + Echinenone ⇌ H2O, water + 2 Oxidized ferredoxin + 3'-Hydroxyechinenone | chloroplast | 1.14.15.24 | lcl_NC_052249.1_prot_XP_038683423.1_1799 or lcl_NC_052250.1_prot_XP_038686302.1_1422 | -
echinenone,reduced ferredoxin [iron-sulfur] cluster:oxygen 3-oxidoreductase | O2, oxygen + 2 H+, proton + 2 Reduced ferredoxin + Echinenone ⇌ H2O, water + 2 Oxidized ferredoxin + 3-Hydroxyechinenone | chloroplast | 1.14.15.24 | lcl_NC_052249.1_prot_XP_038683423.1_1799 or lcl_NC_052250.1_prot_XP_038686302.1_1422 | -
3'-hydroxyechinenone,reduced ferredoxin [iron-sulfur] cluster:oxygen 3-oxidoreductase | O2, oxygen + 2 H+, proton + 2 Reduced ferredoxin + 3'-Hydroxyechinenone ⇌ H2O, water + 2 Oxidized ferredoxin + Adonixanthin | chloroplast | 1.14.15.24 | lcl_NC_052249.1_prot_XP_038683423.1_1799 or lcl_NC_052250.1_prot_XP_038686302.1_1422 | -
3-hydroxyechinenone,reduced ferredoxin [iron-sulfur] cluster:oxygen 3-oxidoreductase | O2, oxygen + 2 H+, proton + 2 Reduced ferredoxin + 3-Hydroxyechinenone ⇌ H2O, water + 2 Oxidized ferredoxin + Adonixanthin | chloroplast | 1.14.15.24 | lcl_NC_052249.1_prot_XP_038683423.1_1799 or lcl_NC_052250.1_prot_XP_038686302.1_1422 | -
alpha-cryptoxanthin,reduced ferredoxin [iron-sulfur] cluster:oxygen 3-oxidoreductase | O2, oxygen + 2 H+, proton + 2 Reduced ferredoxin + alpha-Cryptoxanthin ⇌ H2O, water + 2 Oxidized ferredoxin + Lutein | chloroplast | 1.14.15.24 | lcl_NC_052249.1_prot_XP_038683423.1_1799 or lcl_NC_052250.1_prot_XP_038686302.1_1422 | -
canthaxanthin,reduced ferredoxin [iron-sulfur] cluster:oxygen 3-oxidoreductase | O2, oxygen + 2 H+, proton + 2 Reduced ferredoxin + Canthaxanthin ⇌ H2O, water + 2 Oxidized ferredoxin + Phoenicoxanthin | chloroplast | 1.14.15.24 | lcl_NC_052249.1_prot_XP_038683423.1_1799 or lcl_NC_052250.1_prot_XP_038686302.1_1422 | -
phoenicoxanthin,reduced ferredoxin [iron-sulfur] cluster:oxygen 3'-oxidoreductase | O2, oxygen + 2 H+, proton + 2 Reduced ferredoxin + Phoenicoxanthin ⇌ H2O, water + 2 Oxidized ferredoxin + Astaxanthin | chloroplast | 1.14.15.24 | lcl_NC_052249.1_prot_XP_038683423.1_1799 or lcl_NC_052250.1_prot_XP_038686302.1_1422 | -
cytochrome P-450 reductase | NADPH + [Oxidized NADPH---hemoprotein reductase] ⇌ NADP+ + [Reduced NADPH---hemoprotein reductase] | chloroplast | 1.6.2.4 | - | -
carotenoid beta-end group lyase (decyclizing) | Lycopene → gamma-carotene | chloroplast | 5.5.1.19 | lcl_NC_052234.1_prot_XP_038695306.1_999 | -
carotenoid beta-end group lyase (decyclizing) | gamma-carotene → beta-Carotene | chloroplast | 5.5.1.19 | lcl_NC_052234.1_prot_XP_038695306.1_999 | -
beta-carotene,reduced ferredoxin [iron-sulfur] cluster:oxygen 3-oxidoreductase | O2, oxygen + 2 H+, proton + 2 Reduced ferredoxin + beta-Carotene → H2O, water + 2 Oxidized ferredoxin + beta-Cryptoxanthin | chloroplast | 1.14.15.24 | lcl_NC_052249.1_prot_XP_038683423.1_1799 or lcl_NC_052250.1_prot_XP_038686302.1_1422 | -
beta-cryptoxanthin,reduced ferredoxin [iron-sulfur] cluster:oxygen 3-oxidoreductase | O2, oxygen + 2 H+, proton + 2 Reduced ferredoxin + beta-Cryptoxanthin → H2O, water + 2 Oxidized ferredoxin + Zeaxanthin | chloroplast | 1.14.15.24 | lcl_NC_052249.1_prot_XP_038683423.1_1799 or lcl_NC_052250.1_prot_XP_038686302.1_1422 | -
zeaxanthin,NADH:oxygen oxidoreductase | O2, oxygen + 2 H+, proton + 2 Reduced ferredoxin + Zeaxanthin → H2O, water + 2 Oxidized ferredoxin + Antheraxanthin | chloroplast | 1.14.15.21 | LOC120014403 | -
zeaxanthin,NADH:oxygen oxidoreductase | O2, oxygen + 2 H+, proton + 2 Reduced ferredoxin + Antheraxanthin → H2O, water + 2 Oxidized ferredoxin + Violaxanthin | chloroplast | 1.14.15.21 | LOC120014403 | -
zeaxanthin,NADH:oxygen oxidoreductase | 2 O2, oxygen + 4 H+, proton + 4 Reduced ferredoxin + Zeaxanthin → 2 H2O, water + 4 Oxidized ferredoxin + Violaxanthin | chloroplast | 1.14.15.21 | LOC120014403 | -
beta-carotene,reduced ferredoxin [iron-sulfur] cluster:oxygen 3-oxidoreductase | 2 O2, oxygen + 4 H+, proton + 4 Reduced ferredoxin + beta-Carotene → 2 H2O, water + 4 Oxidized ferredoxin + Zeaxanthin | chloroplast | 1.14.15.24 | lcl_NC_052249.1_prot_XP_038683423.1_1799 or lcl_NC_052250.1_prot_XP_038686302.1_1422 | -
carotenoid psi-end group lyase (decyclizing); 5.5.1.18 | Lycopene → delta-Carotene | chloroplast | 5.5.1.18 | - | -
carotenoid beta-end group lyase (decyclizing); 5.5.1.19 | delta-Carotene → alpha-Carotene | chloroplast | 5.5.1.19 | lcl_NC_052234.1_prot_XP_038695306.1_999 | -
carotenoid beta-end group lyase (decyclizing); 5.5.1.19 | all-trans-Neurosporene ⇌ beta-Zeacarotene | chloroplast | 5.5.1.19 | lcl_NC_052234.1_prot_XP_038695306.1_999 | -
carotenoid beta-end group lyase (decyclizing); 5.5.1.19 | beta-Zeacarotene ⇌ 7,8-Dihydro-beta-carotene | chloroplast | 5.5.1.19 | lcl_NC_052234.1_prot_XP_038695306.1_999 | -
9-cis-Violaxanthin:9-cis-epoxycarotenoid dioxygenase | O2, oxygen + 9-cis-Violaxanthin ⇌ Xanthoxin + C25-Epoxy-apo-aldehyde | chloroplast | 1.13.11.51 | LOC119989589 or LOC119995140 or LOC120014446 | -
9-cis-epoxycarotenoid 11,12-dioxygenase | O2, oxygen + 9-cis-Epoxycarotenoid ⇌ Xanthoxin + 12'-apo-Carotenal | chloroplast | 1.13.11.51 | LOC119989589 or LOC119995140 or LOC120014446 | -
lycopene cyclase; 5.5.1.19 | 3,4-Dehydrolycopene ⇌ Torulene | chloroplast | 5.5.1.19 | lcl_NC_052234.1_prot_XP_038695306.1_999 | -